KBase model GCF_000007985.2: Nitrogen metabolism
Organism: Geobacter sulfurreducens PCA
5 reactions and 11 genes.
The model file names no subsystems; reactions are grouped by the subsystem or pathway that their identifiers have in BiGG, VMH, KEGG or MetaCyc, so a group may be only a fragment of its pathway.

1. carbonate hydro-lyase (carbon-dioxide-forming) (rxn00102_c0), EC 4.2.1.1
   H+ + H2CO3 <=> H2O + CO2  (cytosol)
   Genes: GSU2307 and GSU0067 and GSU1442 and GSU0809

2. ammonia:ferricytochrome-c oxidoreductase (rxn03978_c0), EC 1.7.2.2
   2 H2O + NH3 + 6 Cytochrome c3+ <=> 8 H+ + Nitrite + 6 Cytochrome c2+  (cytosol)
   Genes: GSU0357 and GSU3154

3. ammonium-hydroxide:NADP+ oxidoreductase (rxn00568_c0), EC 1.6.6.-, 1.7.1.15, 1.7.1.4
   3 NADH + 5 H+ + Nitrite => 2 H2O + 3 NAD + NH3  (cytosol)
   Genes: GSU1238 or GSU1237

4. Nitrite reductase (NAD(P)H) (rxn00569_c0), EC 1.7.1.4
   3 NADPH + 5 H+ + Nitrite => 2 H2O + 3 NADP + NH3  (cytosol)
   Genes: GSU1238 or GSU1237

5. reduced ferredoxin:dinitrogen oxidoreductase (ATP-hydrolysing) (rxn06874_c0), EC 1.18.6.1
   16 H2O + 16 ATP + N2 + 8 Reducedferredoxin <=> 16 ADP + 16 Phosphate + 2 NH3 + 6 H+ + 8 Oxidizedferredoxin + H2  (cytosol)
   Genes: GSU2820 or GSU2819 or GSU2821